Benzoate degradation in Clostridium ljungdahlii
Subsystem of Clostridium_39 (cgj-tang/MAMBO_MCMC_run), a genome-scale metabolic model of Clostridium ljungdahlii. It holds 4 reactions and 5 genes.
The model file names no subsystems; reactions are grouped by the subsystem or pathway that their identifiers have in BiGG, VMH, KEGG or MetaCyc, so a group may be only a fragment of its pathway.

1. (S)-3-Hydroxybutanoyl-CoA:NADP+ oxidoreductase (rxn01452_c0), EC 1.1.1.157
   NADP + (S)-3-Hydroxybutyryl-CoA <=> NADPH + H+ + Acetoacetyl-CoA  (cytosol_0)
   Genes: ((fig|1538.8.peg.3773) or (fig|1538.8.peg.2359)) or ((fig|1538.8.peg.3773) or (fig|1538.8.peg.2359))

2. rxn11610 (rxn11610_c0), EC 3.7.1.-
   H2O + 4-Carboxy-2-hydroxymuconate semialdehyde <=> Formate + H+ + 4-Methylene-2-oxoglutarate  (cytosol_0)
   Genes: fig|1538.8.peg.3224

3. 4-Carboxymuconolactone carboxy-lyase (rxn02483_c0), EC 4.1.1.44
   H+ + 4-Carboxymuconolactone => CO2 + 3-oxoadipate-enol-lactone  (cytosol_0)
   Genes: (fig|1538.8.peg.2578) or (fig|1538.8.peg.3650)

4. rxn03873 (rxn03873_c0), EC 3.7.1.-, 3.7.1.21
   2 H2O + 6-Ketoxycyclohex-1-ene-1-carboxyl-CoA <=> H+ + 3-Hydroxypimelyl-CoA  (cytosol_0)
   Genes: fig|1538.8.peg.3224

Genes: fig|1538.8.peg.3773, fig|1538.8.peg.2359, fig|1538.8.peg.3224, fig|1538.8.peg.2578, fig|1538.8.peg.3650